One subsystem of Staphylococcus aureus subsp. aureus N315 (4less/SysBioProject), a genome-scale metabolic model of Staphylococcus aureus subsp. aureus N315: 86 reactions and 114 genes.

1. N-Acetyl-D-glucosamine transport via PEP:Pyr PTS
   N-Acetyl-D-glucosamine [extracellular space] + Phosphoenolpyruvate [cytosol] -> N-Acetyl-D-glucosamine 6-phosphate [cytosol] + Pyruvate [cytosol]
   Genes: SA_RS08720

2. N-acetylneuraminate proton symport
   N-Acetylneuraminate [extracellular space] + H+ [extracellular space] -> N-Acetylneuraminate [cytosol] + H+ [cytosol]
   Genes: SA_RS03085

3. Adenosine transport in via proton symport
   Adenosine [extracellular space] + H+ [extracellular space] -> Adenosine [cytosol] + H+ [cytosol]

4. Alpha ketoglutaratemalate transporter
   2-Oxoglutarate [cytosol] + L-Malate [extracellular space] <-> 2-Oxoglutarate [extracellular space] + L-Malate [cytosol]
   Genes: SA_RS14220

5. L-alanine transport via ABC system
   L-Alanine [extracellular space] + ATP [cytosol] + H2O [cytosol] -> ADP [cytosol] + L-Alanine [cytosol] + H+ [cytosol] + Phosphate [cytosol]
   Genes: SA_RS12780 and SA2227 and SA_RS08555

6. L alanine reversible transport via proton symport
   L-Alanine [extracellular space] + H+ [extracellular space] <-> L-Alanine [cytosol] + H+ [cytosol]
   Genes: SA_RS06765 or SA_RS04925

7. L-aspartate transport via ABC system, EC 3.6.3.21
   L-Aspartate [extracellular space] + ATP [cytosol] + H2O [cytosol] -> ADP [cytosol] + L-Aspartate [cytosol] + H+ [cytosol] + Phosphate [cytosol]

8. Biotin uptake
   Biotin [extracellular space] + H+ [extracellular space] -> Biotin [cytosol] + H+ [cytosol]

9. Choline transport via ABC system
   ATP [cytosol] + Choline [extracellular space] + H2O [cytosol] -> ADP [cytosol] + Choline [cytosol] + H+ [cytosol] + Phosphate [cytosol]
   Genes: (SA_RS12840 and SA_RS12845 and SA_RS12835 and SA_RS12830) or (SA_RS03860 and SA_RS03855)

10. Choline transport via proton symport
   Choline [extracellular space] + H+ [extracellular space] <-> Choline [cytosol] + H+ [cytosol]
   Genes: SA_RS13780

11. Citrate-Mg transport in via proton symport
   Citrate-Mg [extracellular space] + H+ [extracellular space] -> Citrate-Mg [cytosol] + H+ [cytosol]
   Genes: SA_RS13805

12. CO2 transporter via diffusion
   CO2 [extracellular space] <-> CO2 [cytosol]

13. Cobalt transport via ABC system
   ATP [cytosol] + Co2+ [extracellular space] + H2O [cytosol] -> ADP [cytosol] + Co2+ [cytosol] + H+ [cytosol] + Phosphate [cytosol]
   Genes: (SA_RS14170 and SA_RS14165) or (SA_RS05255 and SA_RS05250) or (SA2020 and cbiO [SA_RS11625] and SA_RS11615)

14. L-carnitine transport via ABC system
   ATP [cytosol] + L-Carnitine [extracellular space] + H2O [cytosol] -> ADP [cytosol] + L-Carnitine [cytosol] + H+ [cytosol] + Phosphate [cytosol]
   Genes: (SA_RS12840 and SA_RS12845 and SA_RS12835 and SA_RS12830) or (SA_RS03860 and SA_RS03855)

15. Cytosine transport in via proton symport
   Cytosine [extracellular space] + H+ [extracellular space] -> Cytosine [cytosol] + H+ [cytosol]

16. L-cysteine transport via ABC system, EC 3.6.3.21
   ATP [cytosol] + L-Cysteine [extracellular space] + H2O [cytosol] -> ADP [cytosol] + L-Cysteine [cytosol] + H+ [cytosol] + Phosphate [cytosol]

17. Cytidine transport in via sodium symport
   Cytidine [extracellular space] + Sodium [extracellular space] -> Cytidine [cytosol] + Sodium [cytosol]
   Genes: SA_RS03445 or SA_RS01745 or SA_RS02820

18. Copper export via ATPase, EC 3.6.3, 3.6.3.4
   ATP [cytosol] + Cu2+ [cytosol] + H2O [cytosol] -> ADP [cytosol] + Cu2+ [extracellular space] + H+ [cytosol] + Phosphate [cytosol]
   Genes: SA_RS13435

19. D-alanine transport via proton symport
   D-Alanine [extracellular space] + H+ [extracellular space] <-> D-Alanine [cytosol] + H+ [cytosol]
   Genes: SA_RS06765 or SA_RS04925

20. D lactate transport via proton symport
   H+ [extracellular space] + D-Lactate [extracellular space] <-> H+ [cytosol] + D-Lactate [cytosol]

21. Ethanol reversible transport
   Ethanol [extracellular space] <-> Ethanol [cytosol]

22. Galactitol transport via PEP:Pyr PTS
   Galactitol [extracellular space] + Phosphoenolpyruvate [cytosol] -> Galactitol 1-phosphate [cytosol] + Pyruvate [cytosol]
   Genes: SA_RS01395 and SA_RS01400 and gatC [SA_RS01405]

23. D-glucose transport via PEP:Pyr PTS
   D-Glucose [extracellular space] + Phosphoenolpyruvate [cytosol] -> D-Glucose 6-phosphate [cytosol] + Pyruvate [cytosol]
   Genes: SA_RS01095 and SA_RS07120 and (SA_RS13335 or SA_RS01375)

24. L-glutamate transport via ABC system, EC 3.6.3.21
   ATP [cytosol] + L-Glutamate [extracellular space] + H2O [cytosol] -> ADP [cytosol] + L-Glutamate [cytosol] + H+ [cytosol] + Phosphate [cytosol]
   Genes: glnQ [SA_RS09460] and SA_RS09465

25. L glutamate transport via proton symport  reversible
   L-Glutamate [extracellular space] + H+ [extracellular space] <-> L-Glutamate [cytosol] + H+ [cytosol]
   Genes: SA_RS12470 or SA_RS12265

26. L glutamate transport via proton symport  reversible
   L-Glutamate [extracellular space] + H+ [extracellular space] -> L-Glutamate [cytosol] + H+ [cytosol]
   Genes: SA_RS12470

27. Glycine betaine transport via ABC system
   ATP [cytosol] + Glycine betaine [extracellular space] + H2O [cytosol] -> ADP [cytosol] + Glycine betaine [cytosol] + H+ [cytosol] + Phosphate [cytosol]
   Genes: (SA_RS12840 and SA_RS12845 and SA_RS12835 and SA_RS12830) or (SA_RS03860 and SA_RS03855)

28. Glycine betaine transport via proton symport, reversible
   Glycine betaine [extracellular space] + H+ [extracellular space] <-> Glycine betaine [cytosol] + H+ [cytosol]
   Genes: SA_RS11445 or SA_RS06725

29. Sn-Glycerol 3-phosphate transport via ABC system, EC 3.6.3.20
   ATP [cytosol] + Glycerol 3-phosphate [extracellular space] + H2O [cytosol] -> ADP [cytosol] + Glycerol 3-phosphate [cytosol] + H+ [cytosol] + Phosphate [cytosol]
   Genes: SA_RS01215 and SA_RS01230 and SA_RS01225 and SA_RS01220

30. Glycerol-3-phosphate : phosphate antiporter
   Glycerol 3-phosphate [extracellular space] + Phosphate [cytosol] -> Glycerol 3-phosphate [cytosol] + Phosphate [extracellular space]
   Genes: SA_RS01865

31. Glycine transport via ABC system
   ATP [cytosol] + Glycine [extracellular space] + H2O [cytosol] -> ADP [cytosol] + Glycine [cytosol] + H+ [cytosol] + Phosphate [cytosol]
   Genes: SA_RS12780 and SA2227 and SA_RS08555

32. Guanine reversible transport via proton symport
   Guanine [extracellular space] + H+ [extracellular space] -> Guanine [cytosol] + H+ [cytosol]

33. Hexadecanoate transport via proton symport
   H+ [extracellular space] + Hexadecanoate (n-C16:0) [extracellular space] -> H+ [cytosol] + Hexadecanoate (n-C16:0) [cytosol]

34. Heme transport via ABC system, EC 3.6.3.41
   ATP [cytosol] + H2O [cytosol] + Protoheme [extracellular space] -> ADP [cytosol] + H+ [cytosol] + Protoheme [cytosol] + Phosphate [cytosol]

35. L-histidine transport via ABC system, EC 3.6.3.21
   ATP [cytosol] + H2O [cytosol] + L-Histidine [extracellular space] -> ADP [cytosol] + H+ [cytosol] + L-Histidine [cytosol] + Phosphate [cytosol]

36. L-isoleucine transport via ABC system
   ATP [cytosol] + H2O [cytosol] + L-Isoleucine [extracellular space] -> ADP [cytosol] + H+ [cytosol] + L-Isoleucine [cytosol] + Phosphate [cytosol]

37. L isoleucine reversible transport via proton symport
   H+ [extracellular space] + L-Isoleucine [extracellular space] <-> H+ [cytosol] + L-Isoleucine [cytosol]
   Genes: SA_RS07035 or SA_RS01075

38. Lactose transport via PEP:Pyr PTS
   Lactose [extracellular space] + Phosphoenolpyruvate [cytosol] -> Lactose-6-phosphate [cytosol] + Pyruvate [cytosol]
   Genes: SA_RS11470 and SA_RS11475

39. L-leucine transport via ABC system
   ATP [cytosol] + H2O [cytosol] + L-Leucine [extracellular space] -> ADP [cytosol] + H+ [cytosol] + L-Leucine [cytosol] + Phosphate [cytosol]

40. L leucine reversible transport via proton symport
   H+ [extracellular space] + L-Leucine [extracellular space] <-> H+ [cytosol] + L-Leucine [cytosol]
   Genes: SA_RS07035 or SA_RS01075

41. L-lysine transport via ABC system, EC 3.6.3.21
   ATP [cytosol] + H2O [cytosol] + L-Lysine [extracellular space] -> ADP [cytosol] + H+ [cytosol] + L-Lysine [cytosol] + Phosphate [cytosol]
   Genes: SA_RS06640 or SA_RS08475

42. L lysine reversible transport via proton symport
   H+ [extracellular space] + L-Lysine [extracellular space] <-> H+ [cytosol] + L-Lysine [cytosol]
   Genes: SA_RS06640 or SA_RS08475

43. L lactate reversible transport via proton symport
   H+ [extracellular space] + L-Lactate [extracellular space] <-> H+ [cytosol] + L-Lactate [cytosol]
   Genes: SA_RS12380 or SA_RS00685

44. Maltose transport via ABC system, EC 3.6.3.19
   ATP [cytosol] + H2O [cytosol] + Maltose [extracellular space] -> ADP [cytosol] + H+ [cytosol] + Maltose [cytosol] + Phosphate [cytosol]
   Genes: SA_RS01215 and SA_RS01230 and SA_RS01225 and SA_RS01220

45. L-methionine transport via ABC system
   ATP [cytosol] + H2O [cytosol] + L-Methionine [extracellular space] -> ADP [cytosol] + H+ [cytosol] + L-Methionine [cytosol] + Phosphate [cytosol]

46. Magnesium transport via ABC system, EC 3.6.3.2
   ATP [cytosol] + H2O [cytosol] + Magnesium [extracellular space] -> ADP [cytosol] + H+ [cytosol] + Magnesium [cytosol] + Phosphate [cytosol]
   Genes: SA_RS12440

47. Manganese transport via ABC system, EC 3.6.3.35
   ATP [cytosol] + H2O [cytosol] + Mn2+ [extracellular space] -> ADP [cytosol] + H+ [cytosol] + Mn2+ [cytosol] + Phosphate [cytosol]
   Genes: (SA_RS07835 and SA_RS07830) or SA_RS12580 or (SA_RS03385 and SA_RS03380 and SA_RS03390)

48. Manganese transport in via proton symport
   H+ [extracellular space] + Mn2+ [extracellular space] -> H+ [cytosol] + Mn2+ [cytosol]
   Genes: SA_RS05410

49. Molybdate transport via ABC system, EC 3.6.3.29
   ATP [cytosol] + H2O [cytosol] + Molybdate [extracellular space] -> ADP [cytosol] + H+ [cytosol] + Molybdate [cytosol] + Phosphate [cytosol]
   Genes: SA_RS11925 and SA_RS11920 and SA_RS11915

50. Nicotinic acid transport
   Nicotinate [extracellular space] -> Nicotinate [cytosol]

51. Sodium proton antiporter  HNA is 11
   H+ [extracellular space] + Sodium [cytosol] -> H+ [cytosol] + Sodium [extracellular space]
   Genes: (SA_RS03355 or SA_RS04610) and (SA_RS04625 or SA_RS03340) and (SA_RS03350 or SA_RS04615) and (SA_RS03365 or SA_RS04600) and (SA_RS03345 or SA_RS04620) and SA_RS04630 and (SA_RS04605 or SA_RS03360)

52. Sodium proton antiporter  HNA is 11
   H+ [extracellular space] + Sodium [cytosol] <-> H+ [cytosol] + Sodium [extracellular space]
   Genes: SA_RS12170 or SA_RS12035

53. Sodium proton antiporter (H:NA is 1.5)
   3 H+ [extracellular space] + 2 Sodium [cytosol] -> 3 H+ [cytosol] + 2 Sodium [extracellular space]
   Genes: SA_RS03370 or SA_RS12785 or SA_RS04585

54. Sodium proton antiporter (H:NA is 2)
   2 H+ [extracellular space] + Sodium [cytosol] -> 2 H+ [cytosol] + Sodium [extracellular space]
   Genes: SA_RS03370 or SA_RS12785 or SA_RS04585

55. Nicotinamide acid uptake
   Nicotinamide [extracellular space] -> Nicotinamide [cytosol]

56. Nickel transport via ABC system, EC 3.6.3.24
   ATP [cytosol] + H2O [cytosol] + Nickel [extracellular space] -> ADP [cytosol] + H+ [cytosol] + Nickel [cytosol] + Phosphate [cytosol]
   Genes: (SA_RS01345 and SA_RS01340 and SA_RS01335) or SA_RS14235

57. Nitrate transport in via nitrite antiport
   Nitrite [cytosol] + Nitrate [extracellular space] -> Nitrite [extracellular space] + Nitrate [cytosol]
   Genes: SA_RS12490

58. O2 transport  diffusion
   O2 [extracellular space] -> O2 [cytosol]

59. L phenylalanine reversible transport via proton symport
   H+ [extracellular space] + L-Phenylalanine [extracellular space] <-> H+ [cytosol] + L-Phenylalanine [cytosol]

60. Phosphate transport via ABC system, EC 3.6.3.27
   ATP [cytosol] + H2O [cytosol] + Phosphate [extracellular space] -> ADP [cytosol] + H+ [cytosol] + 2 Phosphate [cytosol]
   Genes: SA_RS06925 and SA_RS06920 and SA_RS06930 and SA_RS06935

61. Phosphate transport in/out via three Na+ symporter
   3 Sodium [extracellular space] + Phosphate [extracellular space] <-> 3 Sodium [cytosol] + Phosphate [cytosol]
   Genes: SA_RS00660

62. L-proline transport via ABC system
   ATP [cytosol] + H2O [cytosol] + L-Proline [extracellular space] -> ADP [cytosol] + H+ [cytosol] + Phosphate [cytosol] + L-Proline [cytosol]
   Genes: (SA_RS12840 and SA_RS12845 and SA_RS12835 and SA_RS12830) or (SA_RS03860 and SA_RS03855)

63. Na+/Proline-L symporter
   Sodium [extracellular space] + L-Proline [extracellular space] -> Sodium [cytosol] + L-Proline [cytosol]
   Genes: SA_RS09865

64. D-ribose transport via ABC system, EC 3.6.3.17
   ATP [cytosol] + H2O [cytosol] + D-Ribose [extracellular space] -> ADP [cytosol] + H+ [cytosol] + Phosphate [cytosol] + D-Ribose [cytosol]
   Genes: SA_RS01530 and SA_RS01525

65. Salicin transport via PEP:Pyr PTS
   Phosphoenolpyruvate [cytosol] + Salicin [extracellular space] -> Pyruvate [cytosol] + Salicin 6-phosphate [cytosol]
   Genes: SA_RS01495

66. L-serine transport via ABC system
   ATP [cytosol] + H2O [cytosol] + L-Serine [extracellular space] -> ADP [cytosol] + H+ [cytosol] + Phosphate [cytosol] + L-Serine [cytosol]
   Genes: SA_RS12780 and SA2227 and SA_RS08555

67. Spermidine transport via ABC system, EC 3.6.3.31
   ATP [cytosol] + H2O [cytosol] + Spermidine [extracellular space] -> ADP [cytosol] + H+ [cytosol] + Phosphate [cytosol] + Spermidine [cytosol]
   Genes: SA_RS05390 and SA_RS05395 and SA_RS05385 and SA_RS05380

68. Sucrose transport via PEP:Pyr PTS
   Phosphoenolpyruvate [cytosol] + Sucrose [extracellular space] -> Pyruvate [cytosol] + Sucrose 6-phosphate [cytosol]
   Genes: SA_RS12445

69. Thymidine transport in via proton symport
   H+ [extracellular space] + Thymidine [extracellular space] -> H+ [cytosol] + Thymidine [cytosol]

70. Thymidine transport in via sodium symport
   Sodium [extracellular space] + Thymidine [extracellular space] -> Sodium [cytosol] + Thymidine [cytosol]
   Genes: SA_RS03445 or SA_RS01745 or SA_RS02820

71. Thiamine transport via ABC system
   ATP [cytosol] + H2O [cytosol] + Thiamin [extracellular space] -> ADP [cytosol] + H+ [cytosol] + Phosphate [cytosol] + Thiamin [cytosol]

72. L threonine reversible transport via proton symport
   H+ [extracellular space] + L-Threonine [extracellular space] -> H+ [cytosol] + L-Threonine [cytosol]

73. Trehalose transport via PEP:Pyr PTS, EC 2.7.1.69
   Phosphoenolpyruvate [cytosol] + Trehalose [extracellular space] -> Pyruvate [cytosol] + Alpha,alpha'-Trehalose 6-phosphate [cytosol]
   Genes: SA_RS02460

74. L tryptophan reversible transport via proton symport
   H+ [extracellular space] + L-Tryptophan [extracellular space] <-> H+ [cytosol] + L-Tryptophan [cytosol]

75. L tyrosine reversible transport via proton symport
   H+ [extracellular space] + L-Tyrosine [extracellular space] <-> H+ [cytosol] + L-Tyrosine [cytosol]

76. Uracil transport in via proton symport
   H+ [extracellular space] + Uracil [extracellular space] -> H+ [cytosol] + Uracil [cytosol]
   Genes: SA_RS05925

77. Urea transport via facilitate diffusion
   Urea [extracellular space] <-> Urea [cytosol]
   Genes: SA_RS06440 or SA_RS11960

78. Uridine transport in via sodium symport
   Sodium [extracellular space] + Uridine [extracellular space] -> Sodium [cytosol] + Uridine [cytosol]
   Genes: SA_RS03445 or SA_RS01745 or SA_RS02820

79. L-valine transport via ABC system
   ATP [cytosol] + H2O [cytosol] + L-Valine [extracellular space] -> ADP [cytosol] + H+ [cytosol] + Phosphate [cytosol] + L-Valine [cytosol]

80. L valine reversible transport via proton symport
   H+ [extracellular space] + L-Valine [extracellular space] <-> H+ [cytosol] + L-Valine [cytosol]
   Genes: SA_RS07035 or SA_RS01075

81. Xanthine reversible transport
   Xanthine [extracellular space] <-> Xanthine [cytosol]
   Genes: SA_RS02140

82. Xanthine transport in via proton symport
   H+ [extracellular space] + Xanthine [extracellular space] -> H+ [cytosol] + Xanthine [cytosol]
   Genes: SA_RS02140

83. Zinc transport via ABC system, EC 3.6.3.5
   ATP [cytosol] + H2O [cytosol] + Zinc [extracellular space] -> ADP [cytosol] + H+ [cytosol] + Phosphate [cytosol] + Zinc [cytosol]
   Genes: (SA_RS07835 and SA_RS07830) or SA_RS12580 or (SA_RS03385 and SA_RS03380 and SA_RS03390)

84. Potassium ABC transporter, EC 3.6.3.10, 3.6.3.12
   ATP [cytosol] + H2O [cytosol] + Potassium [extracellular space] -> ADP [cytosol] + H+ [cytosol] + Potassium [cytosol] + Phosphate [cytosol]
   Genes: (SA_RS10810 or SA0071) and (SA_RS00490 or SA_RS10820) and (SA_RS00495 or SA_RS10815)

85. Potassium reversible transport  via proton symport
   H+ [extracellular space] + Potassium [extracellular space] <-> H+ [cytosol] + Potassium [cytosol]
   Genes: SA_RS05320

86. Ammonium transport out via K+ antiport
   Potassium [cytosol] + Ammonium [extracellular space] -> Potassium [extracellular space] + Ammonium [cytosol]
   Genes: SA_RS10610

Subsystem: Transport